A KEGG organism pathway
Organism: Burkholderia pseudomallei 1026b (Prokaryotes > Bacteria > Betaproteobacteria > Burkholderia)
Derived from the reference map by orthology, which does not show that the pathway is active here.
Only part of this genome's gene assignments is listed here.

[Reaction sequence 1]
(1) D-Fructose 6-phosphate => D-Glucosamine 6-phosphate. L-Glutamine + D-Fructose 6-phosphate <=> L-Glutamate + D-Glucosamine 6-phosphate (R00768, EC 2.6.1.16). Catalysed by glutamine---fructose-6-phosphate transaminase (isomerizing): glmS2 (BP1026B_I2228), BP1026B_I3006, glmS1 (BP1026B_I3196), glmS3 (BP1026B_II2159).
(2) D-Glucosamine 6-phosphate => alpha-D-Glucosamine 1-phosphate. alpha-D-Glucosamine 1-phosphate <=> D-Glucosamine 6-phosphate (R02060, EC 5.4.2.10). Catalysed by phosphoglucosamine mutase: glmM (BP1026B_I2180).
(3) alpha-D-Glucosamine 1-phosphate => N-Acetyl-alpha-D-glucosamine 1-phosphate. Acetyl-CoA + alpha-D-Glucosamine 1-phosphate <=> CoA + N-Acetyl-alpha-D-glucosamine 1-phosphate (R05332, EC 2.3.1.157). Catalysed by bifunctional UDP-N-acetylglucosamine pyrophosphorylase / glucosamine-1-phosphate N-acetyltransferase: glmU (BP1026B_I3195).
(4) N-Acetyl-alpha-D-glucosamine 1-phosphate => UDP-N-acetyl-alpha-D-glucosamine. UTP + N-Acetyl-alpha-D-glucosamine 1-phosphate <=> Diphosphate + UDP-N-acetyl-alpha-D-glucosamine (R00416, EC 2.7.7.23). Catalysed by bifunctional UDP-N-acetylglucosamine pyrophosphorylase / glucosamine-1-phosphate N-acetyltransferase: glmU.
(5) UDP-N-acetyl-alpha-D-glucosamine => UDP-N-acetyl-3-(1-carboxyvinyl)-D-glucosamine. Phosphoenolpyruvate + UDP-N-acetyl-alpha-D-glucosamine <=> UDP-N-acetyl-3-(1-carboxyvinyl)-D-glucosamine + Orthophosphate (R00660, EC 2.5.1.7). Catalysed by UDP-N-acetylglucosamine 1-carboxyvinyltransferase: murA (BP1026B_I3370), BP1026B_II1079.
(6) UDP-N-acetyl-3-(1-carboxyvinyl)-D-glucosamine => UDP-N-acetylmuramate. UDP-N-acetylmuramate + NAD+ <=> UDP-N-acetyl-3-(1-carboxyvinyl)-D-glucosamine + NADH + H+ (R03191, EC 1.3.1.98). Catalysed by UDP-N-acetylmuramate dehydrogenase: murB (BP1026B_I2680). Alternatively: UDP-N-acetylmuramate + NADP+ <=> UDP-N-acetyl-3-(1-carboxyvinyl)-D-glucosamine + NADPH + H+ (R03192, EC 1.3.1.98). Catalysed by UDP-N-acetylmuramate dehydrogenase: murB.

[Reaction sequence 2]
(1) Sedoheptulose 7-phosphate <=> D-glycero-beta-D-manno-Heptose 7-phosphate (R05645, EC 5.3.1.28). Catalysed by D-sedoheptulose 7-phosphate isomerase: gmhA (BP1026B_I0515), BP1026B_I3506.
(2) D-glycero-beta-D-manno-Heptose 7-phosphate => D-glycero-beta-D-manno-Heptose 1,7-bisphosphate. ATP + D-glycero-beta-D-manno-Heptose 7-phosphate <=> ADP + D-glycero-beta-D-manno-Heptose 1,7-bisphosphate (R05646, EC 2.7.1.167). Catalysed by D-glycero-beta-D-manno-heptose-7-phosphate kinase: waaE (BP1026B_I0802).
(3) D-glycero-beta-D-manno-Heptose 1,7-bisphosphate => D-glycero-beta-D-manno-Heptose 1-phosphate. D-glycero-beta-D-manno-Heptose 1,7-bisphosphate + H2O <=> D-glycero-beta-D-manno-Heptose 1-phosphate + Orthophosphate (R05647, EC 3.1.3.82). Catalysed by D-glycero-D-manno-heptose 1,7-bisphosphate phosphatase: wcbN (BP1026B_I0517), BP1026B_I2858, BP1026B_II2429.
(4) D-glycero-beta-D-manno-Heptose 1-phosphate => ADP-D-glycero-beta-D-manno-heptose. ATP + D-glycero-beta-D-manno-Heptose 1-phosphate <=> Diphosphate + ADP-D-glycero-beta-D-manno-heptose (R05644, EC 2.7.7.70). Catalysed by D-glycero-beta-D-manno-heptose 1-phosphate adenylyltransferase: BP1026B_I3111.
(5) ADP-D-glycero-beta-D-manno-heptose <=> ADP-L-glycero-beta-D-manno-heptose (R05176, EC 5.1.3.20). Catalysed by ADP-L-glycero-D-manno-heptose 6-epimerase: gmhD (BP1026B_I0803).

[Reaction sequence 3]
(1) D-Fructose 6-phosphate <=> D-Mannose 6-phosphate. D-Mannose 6-phosphate <=> D-Fructose 6-phosphate (R00772, EC 5.3.1.8). Catalysed by mannose-1-phosphate guanylyltransferase / mannose-6-phosphate isomerase: BP1026B_I0499, manC (BP1026B_I2925), BP1026B_II1966.
(2) D-Mannose 6-phosphate <=> D-Mannose 1-phosphate (R01818, EC 5.4.2.8). Catalysed by phosphomannomutase / phosphoglucomutase: pgm (BP1026B_I0653).
(3) D-Mannose 1-phosphate => GDP-mannose. GTP + D-Mannose 1-phosphate <=> Diphosphate + GDP-mannose (R00885, EC 2.7.7.13). Catalysed by mannose-1-phosphate guanylyltransferase / mannose-6-phosphate isomerase: BP1026B_I0499, manC, BP1026B_II1966.
(4) GDP-mannose => GDP-4-dehydro-6-deoxy-D-mannose. GDP-mannose <=> GDP-4-dehydro-6-deoxy-D-mannose + H2O (R00888, EC 4.2.1.47). Catalysed by GDPmannose 4,6-dehydratase: gca (BP1026B_II1806).
(5) GDP-4-dehydro-6-deoxy-D-mannose => GDP-4-amino-4,6-dideoxy-alpha-D-mannose. GDP-4-amino-4,6-dideoxy-alpha-D-mannose + 2-Oxoglutarate <=> GDP-4-dehydro-6-deoxy-D-mannose + L-Glutamate (R10460, EC 2.6.1.102). Catalysed by perosamine synthetase: BP1026B_II0473.

[Reaction sequence 4]
(1) D-Ribulose 5-phosphate => D-Arabinose 5-phosphate. D-Arabinose 5-phosphate <=> D-Ribulose 5-phosphate (R01530, EC 5.3.1.13). Catalysed by arabinose-5-phosphate isomerase: BP1026B_I0542, BP1026B_I2957.
(2) D-Arabinose 5-phosphate => 3-Deoxy-D-manno-octulosonate 8-phosphate. 3-Deoxy-D-manno-octulosonate 8-phosphate + Orthophosphate <=> Phosphoenolpyruvate + D-Arabinose 5-phosphate + H2O (R03254, EC 2.5.1.55). Catalysed by 2-dehydro-3-deoxyphosphooctonate aldolase (KDO 8-P synthase): kdsA (BP1026B_I0541), BP1026B_I1059.
(3) 3-Deoxy-D-manno-octulosonate 8-phosphate => 3-Deoxy-D-manno-octulosonate. 3-Deoxy-D-manno-octulosonate 8-phosphate + H2O <=> 3-Deoxy-D-manno-octulosonate + Orthophosphate (R03350, EC 3.1.3.45). Catalysed by 3-deoxy-D-manno-octulosonate 8-phosphate phosphatase (KDO 8-P phosphatase): BP1026B_I0540, BP1026B_I2958.
(4) 3-Deoxy-D-manno-octulosonate => CMP-3-deoxy-D-manno-octulosonate. CTP + 3-Deoxy-D-manno-octulosonate <=> Diphosphate + CMP-3-deoxy-D-manno-octulosonate (R03351, EC 2.7.7.38). Catalysed by 3-deoxy-manno-octulosonate cytidylyltransferase (CMP-KDO synthetase): kdsB (BP1026B_I2671).

[Reaction sequence 5]
(1) D-Glucose 1-phosphate => dTDP-glucose. dTTP + D-Glucose 1-phosphate <=> Diphosphate + dTDP-glucose (R02328, EC 2.7.7.24). Catalysed by glucose-1-phosphate thymidylyltransferase: rmlA (BP1026B_I0634).
(2) dTDP-glucose => dTDP-4-oxo-6-deoxy-D-glucose. dTDP-glucose <=> dTDP-4-oxo-6-deoxy-D-glucose + H2O (R06513, EC 4.2.1.46). Catalysed by dTDP-glucose 4,6-dehydratase: rmlB (BP1026B_I0633).
(3) dTDP-4-oxo-6-deoxy-D-glucose <=> dTDP-4-dehydro-beta-L-rhamnose (R06514, EC 5.1.3.13). Catalysed by dTDP-4-dehydrorhamnose 3,5-epimerase: rmlC (BP1026B_I0635).
(4) dTDP-4-dehydro-beta-L-rhamnose => dTDP-L-rhamnose. dTDP-L-rhamnose + NADP+ <=> dTDP-4-dehydro-beta-L-rhamnose + NADPH + H+ (R02777, EC 1.1.1.133). Catalysed by dTDP-4-dehydrorhamnose reductase: rmlD (BP1026B_I0636).

[Reaction sequence 6]
(1) Sedoheptulose 7-phosphate <=> D-glycero-alpha-D-manno-Heptose 7-phosphate (R09769, EC 5.3.1.28). Catalysed by D-sedoheptulose 7-phosphate isomerase: gmhA, BP1026B_I3506.
(2) D-glycero-alpha-D-manno-Heptose 7-phosphate => D-glycero-alpha-D-manno-Heptose 1,7-bisphosphate. D-glycero-alpha-D-manno-Heptose 7-phosphate + ATP <=> D-glycero-alpha-D-manno-Heptose 1,7-bisphosphate + ADP (R09770, EC 2.7.1.168). Catalysed by D-glycero-alpha-D-manno-heptose-7-phosphate kinase: wcbL (BP1026B_I0514).
(3) D-glycero-alpha-D-manno-Heptose 1,7-bisphosphate => D-glycero-alpha-D-manno-Heptose 1-phosphate. D-glycero-alpha-D-manno-Heptose 1,7-bisphosphate + H2O <=> D-glycero-alpha-D-manno-Heptose 1-phosphate + Orthophosphate (R09771, EC 3.1.3.83). Catalysed by D-glycero-D-manno-heptose 1,7-bisphosphate phosphatase: wcbN, BP1026B_I2858, BP1026B_II2429.
(4) D-glycero-alpha-D-manno-Heptose 1-phosphate => GDP-D-glycero-alpha-D-manno-heptose. D-glycero-alpha-D-manno-Heptose 1-phosphate + GTP <=> GDP-D-glycero-alpha-D-manno-heptose + Diphosphate (R09772, EC 2.7.7.71). Catalysed by D-glycero-alpha-D-manno-heptose 1-phosphate guanylyltransferase: wcbM (BP1026B_I0516).

[Reaction sequence 7]
(1) 1,6-Anhydro-N-acetyl-beta-muramate => N-Acetylmuramic acid 6-phosphate. ATP + 1,6-Anhydro-N-acetyl-beta-muramate + H2O <=> ADP + N-Acetylmuramic acid 6-phosphate (R12755, EC 2.7.1.170). Catalysed by anhydro-N-acetylmuramic acid kinase: anmK (BP1026B_I0406).
(2) N-Acetylmuramic acid 6-phosphate => N-Acetylmuramate. N-Acetylmuramic acid 6-phosphate + H2O <=> N-Acetylmuramate + Orthophosphate (R11785, EC 3.1.3.105). Catalysed by N-acetyl-D-muramate 6-phosphate phosphatase: BP1026B_I0789.
(3) N-Acetylmuramate => N-Acetylmuramic acid alpha-1-phosphate. N-Acetylmuramate + ATP <=> N-Acetylmuramic acid alpha-1-phosphate + ADP (R11024, EC 2.7.1.221). Catalysed by N-acetylmuramate 1-kinase: BP1026B_I2867.
(4) N-Acetylmuramic acid alpha-1-phosphate => UDP-N-acetylmuramate. N-Acetylmuramic acid alpha-1-phosphate + UTP <=> UDP-N-acetylmuramate + Diphosphate (R11025, EC 2.7.7.99). Catalysed by N-acetyl-alpha-D-muramate 1-phosphate uridylyltransferase: BP1026B_I2869.

[Reaction sequence 8]
(1) alpha-D-Glucose => alpha-D-Glucose 6-phosphate. ATP + alpha-D-Glucose <=> ADP + alpha-D-Glucose 6-phosphate (R01786, EC 2.7.1.2). Catalysed by glucokinase: glk (BP1026B_I0707).
(2) alpha-D-Glucose 6-phosphate => D-Glucose 1-phosphate. D-Glucose 1-phosphate <=> alpha-D-Glucose 6-phosphate (R00959, EC 5.4.2.2). Catalysed by phosphomannomutase / phosphoglucomutase: pgm.
(3) D-Glucose 1-phosphate => UDP-glucose. UTP + D-Glucose 1-phosphate <=> Diphosphate + UDP-glucose (R00289, EC 2.7.7.9). Catalysed by UTP--glucose-1-phosphate uridylyltransferase: BP1026B_I0543, galU (BP1026B_I1950), gtaB (BP1026B_II1799).

[Reaction sequence 9]
(1) GDP-mannose => GDP-4-dehydro-6-deoxy-D-mannose. Reaction R00888 (gca), as in step 4 of reaction sequence 3.
(2) GDP-4-dehydro-6-deoxy-D-mannose => GDP-6-deoxy-D-mannose. GDP-6-deoxy-D-mannose + NAD+ <=> GDP-4-dehydro-6-deoxy-D-mannose + NADH + H+ (R03397, EC 1.1.1.281). Catalysed by GDP-4-dehydro-6-deoxy-D-mannose reductase: wcbK (BP1026B_I0513). Alternatively: GDP-6-deoxy-D-mannose + NADP+ <=> GDP-4-dehydro-6-deoxy-D-mannose + NADPH + H+ (R03399, EC 1.1.1.281). Catalysed by GDP-4-dehydro-6-deoxy-D-mannose reductase: wcbK.

[Reaction sequence 10]
(1) GDP-mannose => GDP-4-dehydro-6-deoxy-D-mannose. Reaction R00888 (gca), as in step 4 of reaction sequence 3.
(2) GDP-4-dehydro-6-deoxy-D-mannose => GDP-6-deoxy-D-talose. GDP-6-deoxy-D-talose + NAD+ <=> GDP-4-dehydro-6-deoxy-D-mannose + NADH + H+ (R03396, EC 1.1.1.135). Catalysed by GDP-6-deoxy-D-talose 4-dehydrogenase: BP1026B_II1807. Alternatively: GDP-6-deoxy-D-talose + NADP+ <=> GDP-4-dehydro-6-deoxy-D-mannose + NADPH + H+ (R03398, EC 1.1.1.135). Catalysed by GDP-6-deoxy-D-talose 4-dehydrogenase: BP1026B_II1807.

[Reaction sequence 11 (genes listed for only part of it)]
(1) D-Glucose 1-phosphate => CDP-glucose. CTP + D-Glucose 1-phosphate <=> Diphosphate + CDP-glucose (R00956, EC 2.7.7.33). Catalysed by glucose-1-phosphate cytidylyltransferase: rfbF (BP1026B_II0470).
(2) CDP-glucose => CDP-4-dehydro-6-deoxy-D-glucose. CDP-glucose <=> CDP-4-dehydro-6-deoxy-D-glucose + H2O (R02426, EC 4.2.1.45). Catalysed by CDP-glucose 4,6-dehydratase: rfbG (BP1026B_II0471).
(3) CDP-4-dehydro-6-deoxy-D-glucose => CDP-4-dehydro-3,6-dideoxy-D-glucose. CDP-4-dehydro-3,6-dideoxy-D-glucose + NAD+ + H2O <=> CDP-4-dehydro-6-deoxy-D-glucose + NADH + H+ (R03391, EC 1.17.1.1). Catalysed by CDP-4-dehydro-6-deoxyglucose reductase, E3: BP1026B_I2612; CDP-4-dehydro-6-deoxyglucose reductase, E1: rfbH (BP1026B_II0472). Alternatively: CDP-4-dehydro-3,6-dideoxy-D-glucose + NADP+ + H2O <=> CDP-4-dehydro-6-deoxy-D-glucose + NADPH + H+ (R03392, EC 1.17.1.1). Catalysed by CDP-4-dehydro-6-deoxyglucose reductase, E3: BP1026B_I2612; CDP-4-dehydro-6-deoxyglucose reductase, E1: rfbH.
(4) CDP-4-dehydro-3,6-dideoxy-D-glucose => CDP-3,6-dideoxy-D-glucose. Reaction R04265.
(5) CDP-3,6-dideoxy-D-glucose => CDP-3,6-dideoxy-D-mannose. Reaction R04266.

[Reaction sequence 12 (genes listed for only part of it)]
(1) UDP-glucose => UDP-glucuronate. UDP-glucose + H2O + 2 NAD+ <=> UDP-glucuronate + 2 NADH + 2 H+ (R00286, EC 1.1.1.22). Catalysed by UDPglucose 6-dehydrogenase: udg (BP1026B_I0801), udg2 (BP1026B_II1964).
(2) UDP-glucuronate => UDP-D-xylose. UDP-glucuronate <=> UDP-D-xylose + CO2 (R01384, EC 4.1.1.35). Catalysed by UDP-glucuronate decarboxylase: BP1026B_II2418.
(3) UDP-D-xylose <=> UDP-L-arabinose. Reaction R01473.

[Further reactions]
* dTDP-4-oxo-6-deoxy-D-glucose => dTDP-4-amino-4,6-dideoxy-D-glucose. dTDP-4-amino-4,6-dideoxy-D-glucose + 2-Oxoglutarate <=> dTDP-4-oxo-6-deoxy-D-glucose + L-Glutamate (R02773, EC 2.6.1.33). Catalysed by dTDP-4-amino-4,6-dideoxy-D-glucose transaminase: BP1026B_I3559.
* UDP-N-acetyl-alpha-D-glucosamine <=> UDP-N-acetyl-D-mannosamine (R00420, EC 5.1.3.14). Catalysed by UDP-N-acetylglucosamine 2-epimerase (non-hydrolysing): wecB (BP1026B_II2167).
* UDP-glucose <=> UDP-alpha-D-galactose (R00291, EC 5.1.3.2). Catalysed by UDP-glucose 4-epimerase: BP1026B_I0649.
* dTDP-6-deoxy-beta-L-talose <=> dTDP-L-rhamnose (R10279, EC 5.1.3.25). Catalysed by dTDP-L-rhamnose 4-epimerase: wbiB (BP1026B_I0640).
* alpha-D-Glucose 6-phosphate <=> D-Fructose 6-phosphate (R13199, EC 5.3.1.9). Catalysed by glucose-6-phosphate isomerase: pgi (BP1026B_I1348).
* N-Acetyl-D-glucosamine => N-Acetyl-alpha-D-glucosamine 1-phosphate. N-Acetyl-D-glucosamine + ATP <=> N-Acetyl-alpha-D-glucosamine 1-phosphate + ADP (R08968, EC 2.7.1.162, 2.7.1.-). Catalysed by N-acetylmuramate 1-kinase: BP1026B_I2867.
* D-Fructose => D-Fructose 6-phosphate. ATP + D-Fructose <=> ADP + D-Fructose 6-phosphate (R00760, EC 2.7.1.4). Catalysed by fructokinase: scrK (BP1026B_I2724), BP1026B_I3188.

Name of this pathway: Biosynthesis of nucleotide sugars - Burkholderia pseudomallei 1026b
KEGG pathway bpz01250
Class: Pathway map

[Modules complete in this genome]
* CMP-KDO biosynthesis, ribulose-5P => CMP-KDO (M00063)
* ADP-LDmanHep biosynthesis, sedoheptulose-7P => ADP-LDmanHep (M00064)
* UDP-Glc biosynthesis, Glc => UDP-Glc (M00549)
* dTDP-L-Rha biosynthesis, Glc-1P => dTDP-L-Rha (M00793)
* UDP-GlcNAc biosynthesis, prokaryotes, Fru-6P => UDP-GlcNAc (M00909)
* UDP-MurNAc biosynthesis, Fru-6P => UDP-MurNAc (M00995)
* GDP-DDmanHep biosynthesis, sedoheptulose-7P => GDP-DDmanHep (M01028)
* GDP-D-Rha4N biosynthesis, Fru-6P => GDP-D-Rha4N (M01006)
* UDP-MurNAc biosynthesis, anhMurNAc => UDP-MurNAc (M00996)
* GDP-Man biosynthesis, Fru-6P => GDP-Man (M01000)
* GDP-D-Rha biosynthesis, GDP-Man => GDP-D-Rha (M01018)
* GDP-6-deoxy-Tal biosynthesis, GDP-Man => GDP-6-deoxy-Tal (M01019)
